Gut microbiome atlas model msp_0821: Valine, leucine and isoleucine biosynthesis
Organism: [Firmicutes] bacterium CAG:313 (metagenomic species pangenome msp_0821)
3 reactions.
The model file names no subsystems; reactions are grouped by the subsystem or pathway that their identifiers have in BiGG, VMH, KEGG or MetaCyc, so a group may be only a fragment of its pathway.

1. rxn00735, EC 1.1.1.85
   NADH + CO2 + 2-Oxobutyrate <=> NAD + D-erythro-3-Methylmalate  (cytosol)

2. 3-Isopropylmalate:NAD+ oxidoreductase (rxn03062), EC 1.1.1.85
   NAD + 3-Isopropylmalate <=> NADH + H+ + 2-isopropyl-3-oxosuccinate  (cytosol)

3. (R)-2,3-Dihydroxy-3-methylpentanoate hydro-lyase (rxn03437), EC 4.2.1.9
   2,3-Dihydroxy-3-methylvalerate => H2O + 3MOP  (cytosol)